Transport, Inner Membrane in an organism or community that the file does not name (part 1 of 2)
Subsystem of G2R14 (sirno/niche_expansion_data), a genome-scale metabolic model of an organism or community that the file does not name. It holds 181 reactions and 134 genes.
The model file names no subsystems; reactions are grouped by the subsystem or pathway that their identifiers have in BiGG, VMH, KEGG or MetaCyc, so a group may be only a fragment of its pathway.

1. 1,2 diacylglycerol transport via flipping (periplasm to cytoplasm, n-C12:0) (12DGR120tipp)
   1,2-Diacyl-sn-glycerol (didodecanoyl, n-C12:0) [periplasm] -> 1,2-Diacyl-sn-glycerol (didodecanoyl, n-C12:0) [cytosol]

2. 1,2 diacylglycerol transport via flipping (periplasm to cytoplasm, n-C14:1) (12DGR141tipp)
   1,2-Diacyl-sn-glycerol (ditetradec-7-enoyl, n-C14:1) [periplasm] -> 1,2-Diacyl-sn-glycerol (ditetradec-7-enoyl, n-C14:1) [cytosol]

3. 1,2 diacylglycerol transport via flipping (periplasm to cytoplasm, n-C18:1) (12DGR181tipp)
   1,2-Diacyl-sn-glycerol (dioctadec-11-enoyl, n-C18:1) [periplasm] -> 1,2-Diacyl-sn-glycerol (dioctadec-11-enoyl, n-C18:1) [cytosol]

4. 1,4-alpha-D-glucan transport via ABC system (periplasm) (14GLUCANabcpp)
   ATP [cytosol] + H2O [cytosol] + 1,4-alpha-D-glucan [periplasm] -> 1,4-alpha-D-glucan [cytosol] + ADP [cytosol] + H+ [cytosol] + Phosphate [cytosol]
   Genes: SEED_fig_6666666_304744_peg_4100

5. 2-Acyl-sn-glycero-3-phosphoethanolamine (n-C12:0) transporter via facilitated diffusion (periplasm) (2AGPE120tipp)
   2-Acyl-sn-glycero-3-phosphoethanolamine (n-C12:0) [periplasm] -> 2-Acyl-sn-glycero-3-phosphoethanolamine (n-C12:0) [cytosol]

6. 2-Acyl-sn-glycero-3-phosphoethanolamine (n-C14:0) transporter via facilitated diffusion (periplasm) (2AGPE140tipp)
   2-Acyl-sn-glycero-3-phosphoethanolamine (n-C14:0) [periplasm] -> 2-Acyl-sn-glycero-3-phosphoethanolamine (n-C14:0) [cytosol]

7. 2-Acyl-sn-glycero-3-phosphoethanolamine (n-C14:1) transporter via facilitated diffusion (periplasm) (2AGPE141tipp)
   2-Acyl-sn-glycero-3-phosphoethanolamine (n-C14:1) [periplasm] -> 2-Acyl-sn-glycero-3-phosphoethanolamine (n-C14:1) [cytosol]

8. 2-Acyl-sn-glycero-3-phosphoethanolamine (n-C16:1) transporter via facilitated diffusion (periplasm) (2AGPE161tipp)
   2-Acyl-sn-glycero-3-phosphoethanolamine (n-C16:1) [periplasm] -> 2-Acyl-sn-glycero-3-phosphoethanolamine (n-C16:1) [cytosol]

9. 2-Acyl-sn-glycero-3-phosphoethanolamine (n-C18:1) transporter via facilitated diffusion (periplasm) (2AGPE181tipp)
   2-Acyl-sn-glycero-3-phosphoethanolamine (n-C18:1) [periplasm] -> 2-Acyl-sn-glycero-3-phosphoethanolamine (n-C18:1) [cytosol]

10. 2-Acyl-sn-glycero-3-phosphoglycerol (n-C12:0) transporter via facilitated diffusion (periplasm) (2AGPG120tipp)
   2-Acyl-sn-glycero-3-phosphoglycerol (n-C12:0) [periplasm] -> 2-Acyl-sn-glycero-3-phosphoglycerol (n-C12:0) [cytosol]

11. 2-Acyl-sn-glycero-3-phosphoglycerol (n-C14:0) transporter via facilitated diffusion (periplasm) (2AGPG140tipp)
   2-Acyl-sn-glycero-3-phosphoglycerol (n-C14:0) [periplasm] -> 2-Acyl-sn-glycero-3-phosphoglycerol (n-C14:0) [cytosol]

12. 2-Acyl-sn-glycero-3-phosphoglycerol (n-C14:1) transporter via facilitated diffusion (periplasm) (2AGPG141tipp)
   2-Acyl-sn-glycero-3-phosphoglycerol (n-C14:1) [periplasm] -> 2-Acyl-sn-glycero-3-phosphoglycerol (n-C14:1) [cytosol]

13. 2-Acyl-sn-glycero-3-phosphoglycerol (n-C16:0) transporter via facilitated diffusion (periplasm) (2AGPG160tipp)
   2-Acyl-sn-glycero-3-phosphoglycerol (n-C16:0) [periplasm] -> 2-Acyl-sn-glycero-3-phosphoglycerol (n-C16:0) [cytosol]

14. 2-Acyl-sn-glycero-3-phosphoglycerol (n-C16:1) transporter via facilitated diffusion (periplasm) (2AGPG161tipp)
   2-Acyl-sn-glycero-3-phosphoglycerol (n-C16:1) [periplasm] -> 2-Acyl-sn-glycero-3-phosphoglycerol (n-C16:1) [cytosol]

15. 2-Acyl-sn-glycero-3-phosphoglycerol (n-C18:0) transporter via facilitated diffusion (periplasm) (2AGPG180tipp)
   2-Acyl-sn-glycero-3-phosphoglycerol (n-C18:0) [periplasm] -> 2-Acyl-sn-glycero-3-phosphoglycerol (n-C18:0) [cytosol]

16. 2-Acyl-sn-glycero-3-phosphoglycerol (n-C18:1) transporter via facilitated diffusion (periplasm) (2AGPG181tipp)
   2-Acyl-sn-glycero-3-phosphoglycerol (n-C18:1) [periplasm] -> 2-Acyl-sn-glycero-3-phosphoglycerol (n-C18:1) [cytosol]

17. 2DHGLCNkt tpp (2DHGLCNkt_tpp)
   H+ [periplasm] + 2-Dehydro-D-gluconate [periplasm] -> H+ [cytosol] + 2-Dehydro-D-gluconate [cytosol]

18. H+/Isovalerate symport (periplasm) (3MBt2pp)
   H+ [periplasm] + 3-Methylbutanoic acid [periplasm] -> H+ [cytosol] + 3-Methylbutanoic acid [cytosol]
   Genes: SEED_fig_6666666_304744_peg_3183

19. Na+/Isovalerate symport (periplasm) (3MBt4pp)
   Sodium [periplasm] + 3-Methylbutanoic acid [periplasm] -> Sodium [cytosol] + 3-Methylbutanoic acid [cytosol]
   Genes: SEED_fig_6666666_304744_peg_3183

20. 4 hydroxyphenylacetate transport in via proton symport periplasm (4HOXPACt2pp)
   H+ [periplasm] + 4-Hydroxyphenylacetate [periplasm] -> H+ [cytosol] + 4-Hydroxyphenylacetate [cytosol]
   Genes: SEED_fig_6666666_304744_peg_3085

21. N-Acetyl-D-glucosamine transport via PEP:Pyr PTS  (periplasm) (ACGAptspp)
   Phosphoenolpyruvate [cytosol] + N-Acetyl-D-glucosamine [periplasm] -> N-Acetyl-D-glucosamine 6-phosphate [cytosol] + Pyruvate [cytosol]
   Genes: SEED_fig_6666666_304744_peg_3748

22. Pyruvate reversible transport via proton symport (periplasm) (PYRt2rpp)
   H+ [periplasm] + Pyruvate [periplasm] <-> H+ [cytosol] + Pyruvate [cytosol]
   Genes: SEED_fig_6666666_304744_peg_3183

23. Acetate reversible transport via proton symport (periplasm) (ACt2rpp)
   Acetate [periplasm] + H+ [periplasm] <-> Acetate [cytosol] + H+ [cytosol]
   Genes: SEED_fig_6666666_304744_peg_3183

24. Na+/Acetate symport (periplasm) (ACt4pp)
   Acetate [periplasm] + Sodium [periplasm] <-> Acetate [cytosol] + Sodium [cytosol]
   Genes: SEED_fig_6666666_304744_peg_3183

25. Adenosine transport in via proton symport (periplasm) (ADNt2pp)
   Adenosine [periplasm] + H+ [periplasm] <-> Adenosine [cytosol] + H+ [cytosol]

26. L-alanine transport via ABC system (periplasm) (ALAabcpp)
   ATP [cytosol] + H2O [cytosol] + L-Alanine [periplasm] -> ADP [cytosol] + L-Alanine [cytosol] + H+ [cytosol] + Phosphate [cytosol]
   Genes: (SEED_fig_6666666_304744_peg_1418 and SEED_fig_6666666_304744_peg_1873) or (SEED_fig_6666666_304744_peg_1258 and SEED_fig_6666666_304744_peg_1873 and SEED_fig_6666666_304744_peg_3593) or (SEED_fig_6666666_304744_peg_1418 and SEED_fig_6666666_304744_peg_1873 and SEED_fig_6666666_304744_peg_3132) or (SEED_fig_6666666_304744_peg_1870 and SEED_fig_6666666_304744_peg_1871 and SEED_fig_6666666_304744_peg_1873 and SEED_fig_6666666_304744_peg_1874 and SEED_fig_6666666_304744_peg_1875)

27. D-alanyl-D-alanine (DalaDala) transport via ABC system (periplasm) (ALAALAabcpp)
   ATP [cytosol] + H2O [cytosol] + D-Alanyl-D-alanine [periplasm] -> ADP [cytosol] + D-Alanyl-D-alanine [cytosol] + H+ [cytosol] + Phosphate [cytosol]
   Genes: SEED_fig_6666666_304744_peg_21 or SEED_fig_6666666_304744_peg_2252 or SEED_fig_6666666_304744_peg_2253 or (SEED_fig_6666666_304744_peg_2252 and SEED_fig_6666666_304744_peg_2253) or (SEED_fig_6666666_304744_peg_2252 and SEED_fig_6666666_304744_peg_3079 and SEED_fig_6666666_304744_peg_930) or (SEED_fig_6666666_304744_peg_3079 and SEED_fig_6666666_304744_peg_390 and SEED_fig_6666666_304744_peg_930) or (SEED_fig_6666666_304744_peg_2252 and SEED_fig_6666666_304744_peg_2253 and SEED_fig_6666666_304744_peg_3079 and SEED_fig_6666666_304744_peg_930)

28. L-arabinose transport via ABC system (periplasm) (ARBabcpp), EC 3.6.3.17
   ATP [cytosol] + H2O [cytosol] + L-Arabinose [periplasm] -> ADP [cytosol] + L-Arabinose [cytosol] + H+ [cytosol] + Phosphate [cytosol]
   Genes: SEED_fig_6666666_304744_peg_1112 or SEED_fig_6666666_304744_peg_2259

29. L-arabinose transport via proton symport (periplasm) (ARBt2rpp)
   L-Arabinose [periplasm] + H+ [periplasm] <-> L-Arabinose [cytosol] + H+ [cytosol]

30. L-asparagine transport via ABC system (periplasm) (ASNabcpp)
   ATP [cytosol] + H2O [cytosol] + L-Asparagine [periplasm] -> ADP [cytosol] + L-Asparagine [cytosol] + H+ [cytosol] + Phosphate [cytosol]

31. Arsenite transporter via sodium antiport (periplasm) (ASO3t4pp)
   Arsenite [cytosol] + Sodium [periplasm] -> Sodium [cytosol] + Arsenite [periplasm]
   Genes: SEED_fig_6666666_304744_peg_4027

32. L-aspartate transport via ABC system (periplasm) (ASPabcpp), EC 3.6.3.21
   ATP [cytosol] + H2O [cytosol] + L-Aspartate [periplasm] -> ADP [cytosol] + L-Aspartate [cytosol] + H+ [cytosol] + Phosphate [cytosol]
   Genes: SEED_fig_6666666_304744_peg_918 or (SEED_fig_6666666_304744_peg_2759 and SEED_fig_6666666_304744_peg_918) or (SEED_fig_6666666_304744_peg_3602 and SEED_fig_6666666_304744_peg_918) or (SEED_fig_6666666_304744_peg_448 and SEED_fig_6666666_304744_peg_918) or (SEED_fig_6666666_304744_peg_2631 and SEED_fig_6666666_304744_peg_2632 and SEED_fig_6666666_304744_peg_2633 and SEED_fig_6666666_304744_peg_2634)

33. Bicarbonate transport via ABC system (periplasm) (BCT1_syn)
   ATP [cytosol] + H2O [cytosol] + Bicarbonate [periplasm] -> ADP [cytosol] + H+ [cytosol] + Bicarbonate [cytosol] + Phosphate [cytosol]
   Genes: SEED_fig_6666666_304744_peg_3866 and SEED_fig_6666666_304744_peg_3867

34. Butanesulfonate transport via ABC system (periplasm) (BUTSO3abcpp)
   ATP [cytosol] + H2O [cytosol] + Butanesulfonate [periplasm] -> ADP [cytosol] + Butanesulfonate [cytosol] + H+ [cytosol] + Phosphate [cytosol]
   Genes: SEED_fig_6666666_304744_peg_2418 or SEED_fig_6666666_304744_peg_2878 or SEED_fig_6666666_304744_peg_2888 or (SEED_fig_6666666_304744_peg_2418 and SEED_fig_6666666_304744_peg_2419)

35. Butyrate transport via proton symport, reversible (periplasm) (BUTt2rpp)
   Butyrate (n-C4:0) [periplasm] + H+ [periplasm] <-> Butyrate (n-C4:0) [cytosol] + H+ [cytosol]
   Genes: SEED_fig_6666666_304744_peg_3183

36. Butyrate transport via sodium symport (periplasm) (BUTt4pp)
   Butyrate (n-C4:0) [periplasm] + Sodium [periplasm] -> Butyrate (n-C4:0) [cytosol] + Sodium [cytosol]
   Genes: SEED_fig_6666666_304744_peg_3183

37. Calcium transport via ABC system (periplasm) (CA2abcpp), EC 3.6.3.8
   ATP [cytosol] + H2O [cytosol] + Calcium [periplasm] -> ADP [cytosol] + Calcium [cytosol] + H+ [cytosol] + Phosphate [cytosol]

38. Cadmium (Cd+2) transport out via proton antiport (periplasm) (CD2t4pp)
   Cadmium [cytosol] + H+ [periplasm] + Potassium [periplasm] -> H+ [cytosol] + Potassium [cytosol] + Cadmium [periplasm]
   Genes: SEED_fig_6666666_304744_peg_3622

39. Cellobiose transport via PEPPyr PTS (CELBpts)
   Phosphoenolpyruvate [cytosol] + Cellobiose [extracellular space] -> Pyruvate [cytosol] + 6pgg c [cytosol]
   Genes: SEED_fig_6666666_304744_peg_3748

40. L-Cysteinylglycine (Cys-Gly) transport via ABC system (periplasm) (CGLYabcpp)
   ATP [cytosol] + H2O [cytosol] + Cys-Gly [periplasm] -> ADP [cytosol] + Cys-Gly [cytosol] + H+ [cytosol] + Phosphate [cytosol]
   Genes: (SEED_fig_6666666_304744_peg_2252 and SEED_fig_6666666_304744_peg_3079 and SEED_fig_6666666_304744_peg_930) or (SEED_fig_6666666_304744_peg_3079 and SEED_fig_6666666_304744_peg_390 and SEED_fig_6666666_304744_peg_930) or (SEED_fig_6666666_304744_peg_2252 and SEED_fig_6666666_304744_peg_2253 and SEED_fig_6666666_304744_peg_3079 and SEED_fig_6666666_304744_peg_930)

41. Choline transport via ABC system (periplasm) (CHLabcpp)
   ATP [cytosol] + H2O [cytosol] + Choline [periplasm] -> ADP [cytosol] + Choline [cytosol] + H+ [cytosol] + Phosphate [cytosol]
   Genes: SEED_fig_6666666_304744_peg_3078

42. CO2 transporter via diffusion (periplasm) (CO2tpp)
   CO2 [periplasm] <-> CO2 [cytosol]
   Genes: none (spontaneous)

43. Cobalt transport out via proton antiporter (periplasm) (COBALTt4pp)
   Co2+ [cytosol] + H+ [periplasm] + Potassium [periplasm] -> H+ [cytosol] + Potassium [cytosol] + Co2+ [periplasm]
   Genes: SEED_fig_6666666_304744_peg_3622

44. P-cresol transport out via proton antiport (periplasm) (CRESt2ipp)
   P-Cresol [cytosol] + H+ [periplasm] -> H+ [cytosol] + P-Cresol [periplasm]

45. L-carnitine transport via ABC system (periplasm) (CRNabcpp)
   ATP [cytosol] + H2O [cytosol] + L-Carnitine [periplasm] -> ADP [cytosol] + L-Carnitine [cytosol] + H+ [cytosol] + Phosphate [cytosol]
   Genes: SEED_fig_6666666_304744_peg_3078 or (SEED_fig_6666666_304744_peg_1155 and SEED_fig_6666666_304744_peg_1157) or (SEED_fig_6666666_304744_peg_1155 and SEED_fig_6666666_304744_peg_1156 and SEED_fig_6666666_304744_peg_1157)

46. L-carnitine outward transport (H+ antiport) (CRNt2rpp)
   L-Carnitine [periplasm] + H+ [periplasm] <-> L-Carnitine [cytosol] + H+ [cytosol]

47. D-carnitine transport via ABC system (periplasm) (CRNDabcpp)
   ATP [cytosol] + H2O [cytosol] + D-Carnitine [periplasm] -> ADP [cytosol] + D-Carnitine [cytosol] + H+ [cytosol] + Phosphate [cytosol]
   Genes: (SEED_fig_6666666_304744_peg_1155 and SEED_fig_6666666_304744_peg_1157) or (SEED_fig_6666666_304744_peg_1155 and SEED_fig_6666666_304744_peg_1156 and SEED_fig_6666666_304744_peg_1157)

48. D-carnitine outward transport (H+ antiport) (CRNDt2rpp)
   D-Carnitine [periplasm] + H+ [periplasm] <-> D-Carnitine [cytosol] + H+ [cytosol]

49. Chromate transport via ABC system (periplasm) (CRO4abcpp)
   ATP [cytosol] + H2O [cytosol] + Chromate [periplasm] -> ADP [cytosol] + H+ [cytosol] + Phosphate [cytosol] + Chromate [cytosol]
   Genes: SEED_fig_6666666_304744_peg_5

50. Crotonobetaine transport via ABC system (periplasm) (CTBTabcpp)
   ATP [cytosol] + H2O [cytosol] + Crotonobetaine [periplasm] -> ADP [cytosol] + Crotonobetaine [cytosol] + H+ [cytosol] + Phosphate [cytosol]
   Genes: (SEED_fig_6666666_304744_peg_1155 and SEED_fig_6666666_304744_peg_1157) or (SEED_fig_6666666_304744_peg_1155 and SEED_fig_6666666_304744_peg_1156 and SEED_fig_6666666_304744_peg_1157)

51. Cronobetaine outward transport (H+ antiport) (CTBTt2rpp)
   Crotonobetaine [periplasm] + H+ [periplasm] <-> Crotonobetaine [cytosol] + H+ [cytosol]

52. Copper transport via ABC system (periplasm) (CUabcpp), EC 3.6.3.4
   ATP [cytosol] + H2O [cytosol] + Cu2+ [periplasm] -> ADP [cytosol] + Cu2+ [cytosol] + H+ [cytosol] + Phosphate [cytosol]
   Genes: SEED_fig_6666666_304744_peg_625

53. Cytidine transport in via proton symport (periplasm) (CYTDt2pp)
   Cytidine [periplasm] + H+ [periplasm] <-> Cytidine [cytosol] + H+ [cytosol]

54. D-alanine transport in via proton symport (periplasm) (DALAt2pp)
   D-Alanine [periplasm] + H+ [periplasm] -> D-Alanine [cytosol] + H+ [cytosol]

55. 1-deoxy-d-xyluose transport (DXYLUDtpp)
   H+ [periplasm] + 1-deoxy-D-xylulose [periplasm] -> 1-deoxy-D-xylulose [cytosol] + H+ [cytosol]

56. Ethanesulfonate transport via ABC system (periplasm) (ETHSO3abcpp)
   ATP [cytosol] + H2O [cytosol] + Ethanesulfonate [periplasm] -> ADP [cytosol] + Ethanesulfonate [cytosol] + H+ [cytosol] + Phosphate [cytosol]
   Genes: SEED_fig_6666666_304744_peg_2878 or SEED_fig_6666666_304744_peg_2888 or (SEED_fig_6666666_304744_peg_2417 and SEED_fig_6666666_304744_peg_2418 and SEED_fig_6666666_304744_peg_2419)

57. Ethanol reversible transport via diffusion (periplasm) (ETOHtrpp)
   Ethanol [periplasm] <-> Ethanol [cytosol]
   Genes: none (spontaneous)

58. Iron(II) transport out via antiport (periplasm) (FE2t4pp)
   Fe2+ [cytosol] + H+ [periplasm] + Potassium [periplasm] -> H+ [cytosol] + Potassium [cytosol] + Fe2+ [periplasm]
   Genes: SEED_fig_6666666_304744_peg_3622

59. Enterochelin transport2 via ABC system periplasm (FEENTER2tpp)
   ATP [cytosol] + Enterochelin [cytosol] + H2O [cytosol] -> ADP [cytosol] + H+ [cytosol] + Phosphate [cytosol] + Enterochelin [periplasm]
   Genes: SEED_fig_6666666_304744_peg_2432

60. Fructose transport via PEP:Pyr PTS (f6p generating) (periplasm) (FRUpts2pp)
   Phosphoenolpyruvate [cytosol] + D-Fructose [periplasm] -> D-Fructose 6-phosphate [cytosol] + Pyruvate [cytosol]
   Genes: SEED_fig_6666666_304744_peg_3748

61. D-fructose transport via PEP:Pyr PTS (periplasm) (FRUptspp)
   Phosphoenolpyruvate [cytosol] + D-Fructose [periplasm] -> D-Fructose 1-phosphate [cytosol] + Pyruvate [cytosol]
   Genes: SEED_fig_6666666_304744_peg_3748

62. Sn-glycerol-3-phosphocholine transport via ABC system (periplasm) (G3PCabcpp)
   ATP [cytosol] + H2O [cytosol] + Sn-Glycero-3-phosphocholine [periplasm] -> ADP [cytosol] + Sn-Glycero-3-phosphocholine [cytosol] + H+ [cytosol] + Phosphate [cytosol]
   Genes: SEED_fig_6666666_304744_peg_1146 or SEED_fig_6666666_304744_peg_3890 or SEED_fig_6666666_304744_peg_4100 or SEED_fig_6666666_304744_peg_5

63. Sn-glycerol-3-phosphoethanolamine transport via ABC system (periplasm) (G3PEabcpp)
   ATP [cytosol] + H2O [cytosol] + Sn-Glycero-3-phosphoethanolamine [periplasm] -> ADP [cytosol] + Sn-Glycero-3-phosphoethanolamine [cytosol] + H+ [cytosol] + Phosphate [cytosol]
   Genes: SEED_fig_6666666_304744_peg_1146 or SEED_fig_6666666_304744_peg_3890 or SEED_fig_6666666_304744_peg_4100 or SEED_fig_6666666_304744_peg_5

64. Sn-glycerol-3-phosphoglycerol transport via ABC system (periplasm) (G3PGabcpp)
   ATP [cytosol] + H2O [cytosol] + Glycerophosphoglycerol [periplasm] -> ADP [cytosol] + Glycerophosphoglycerol [cytosol] + H+ [cytosol] + Phosphate [cytosol]
   Genes: SEED_fig_6666666_304744_peg_1146 or SEED_fig_6666666_304744_peg_3890 or SEED_fig_6666666_304744_peg_4100 or SEED_fig_6666666_304744_peg_5

65. Sn-glycerol-3-phosphoethanolamine transport via ABC system (periplasm) (G3PIabcpp)
   ATP [cytosol] + H2O [cytosol] + Sn-Glycero-3-phospho-1-inositol [periplasm] -> ADP [cytosol] + Sn-Glycero-3-phospho-1-inositol [cytosol] + H+ [cytosol] + Phosphate [cytosol]
   Genes: SEED_fig_6666666_304744_peg_1146 or SEED_fig_6666666_304744_peg_3890 or SEED_fig_6666666_304744_peg_4100 or SEED_fig_6666666_304744_peg_5

66. Sn-glycerol-3-phosphoserine transport via ABC system (periplasm) (G3PSabcpp)
   ATP [cytosol] + H2O [cytosol] + Glycerophosphoserine [periplasm] -> ADP [cytosol] + Glycerophosphoserine [cytosol] + H+ [cytosol] + Phosphate [cytosol]
   Genes: SEED_fig_6666666_304744_peg_1146 or SEED_fig_6666666_304744_peg_3890 or SEED_fig_6666666_304744_peg_4100 or SEED_fig_6666666_304744_peg_5

67. D-galactose transport via ABC system (periplasm) (GALabcpp), EC 3.6.3.17
   ATP [cytosol] + H2O [cytosol] + D-Galactose [periplasm] -> ADP [cytosol] + D-Galactose [cytosol] + H+ [cytosol] + Phosphate [cytosol]
   Genes: SEED_fig_6666666_304744_peg_1112 or SEED_fig_6666666_304744_peg_3940

68. D-glucose transport via ABC system (periplasm) (GLCabcpp), EC 3.6.3.17
   ATP [cytosol] + H2O [cytosol] + D-Glucose [periplasm] -> ADP [cytosol] + D-Glucose [cytosol] + H+ [cytosol] + Phosphate [cytosol]
   Genes: SEED_fig_6666666_304744_peg_1112 or SEED_fig_6666666_304744_peg_3890 or SEED_fig_6666666_304744_peg_3940

69. D-gluconate transport via proton symport, reversible (periplasm) (GLCNt2rpp)
   D-Gluconate [periplasm] + H+ [periplasm] <-> D-Gluconate [cytosol] + H+ [cytosol]

70. D-glucose transport via PEP:Pyr PTS (periplasm) (GLCptspp)
   Phosphoenolpyruvate [cytosol] + D-Glucose [periplasm] -> D-Glucose 6-phosphate [cytosol] + Pyruvate [cytosol]
   Genes: SEED_fig_6666666_304744_peg_3748

71. L-glutamine transport via ABC system (periplasm) (GLNabcpp), EC 3.6.3.21
   ATP [cytosol] + H2O [cytosol] + L-Glutamine [periplasm] -> ADP [cytosol] + L-Glutamine [cytosol] + H+ [cytosol] + Phosphate [cytosol]
   Genes: SEED_fig_6666666_304744_peg_3092 or (SEED_fig_6666666_304744_peg_1538 and SEED_fig_6666666_304744_peg_3810) or (SEED_fig_6666666_304744_peg_1870 and SEED_fig_6666666_304744_peg_1871 and SEED_fig_6666666_304744_peg_1873 and SEED_fig_6666666_304744_peg_1874 and SEED_fig_6666666_304744_peg_1875)

72. L-glutamate transport via ABC system (periplasm) (GLUabcpp), EC 3.6.3.21
   ATP [cytosol] + H2O [cytosol] + L-Glutamate [periplasm] -> ADP [cytosol] + L-Glutamate [cytosol] + H+ [cytosol] + Phosphate [cytosol]
   Genes: SEED_fig_6666666_304744_peg_918 or (SEED_fig_6666666_304744_peg_2759 and SEED_fig_6666666_304744_peg_918) or (SEED_fig_6666666_304744_peg_3602 and SEED_fig_6666666_304744_peg_918) or (SEED_fig_6666666_304744_peg_448 and SEED_fig_6666666_304744_peg_918) or (SEED_fig_6666666_304744_peg_2631 and SEED_fig_6666666_304744_peg_2632 and SEED_fig_6666666_304744_peg_2633 and SEED_fig_6666666_304744_peg_2634)

73. L-glutamate transport via proton symport, reversible (periplasm) (GLUt2rpp)
   L-Glutamate [periplasm] + H+ [periplasm] <-> L-Glutamate [cytosol] + H+ [cytosol]
   Genes: SEED_fig_6666666_304744_peg_1453

74. Na+/glutamate symport (periplasm) (GLUt4pp)
   L-Glutamate [periplasm] + Sodium [periplasm] -> L-Glutamate [cytosol] + Sodium [cytosol]
   Genes: SEED_fig_6666666_304744_peg_216

75. Glycine betaine transport via ABC system (periplasm) (GLYBabcpp)
   ATP [cytosol] + H2O [cytosol] + Glycine betaine [periplasm] -> ADP [cytosol] + Glycine betaine [cytosol] + H+ [cytosol] + Phosphate [cytosol]
   Genes: SEED_fig_6666666_304744_peg_3078

76. Sn-Glycerol 2-phosphate transport via ABC system (periplasm) (GLYC2Pabcpp)
   ATP [cytosol] + H2O [cytosol] + Glycerol 2-phosphate [periplasm] -> ADP [cytosol] + Glycerol 2-phosphate [cytosol] + H+ [cytosol] + Phosphate [cytosol]
   Genes: SEED_fig_6666666_304744_peg_3890 or SEED_fig_6666666_304744_peg_4100 or SEED_fig_6666666_304744_peg_5

77. Sn-Glycerol 3-phosphate transport via ABC system (periplasm) (GLYC3Pabcpp), EC 3.6.3.20
   ATP [cytosol] + H2O [cytosol] + Glycerol 3-phosphate [periplasm] -> ADP [cytosol] + Glycerol 3-phosphate [cytosol] + H+ [cytosol] + Phosphate [cytosol]
   Genes: SEED_fig_6666666_304744_peg_1146 or SEED_fig_6666666_304744_peg_3890 or SEED_fig_6666666_304744_peg_4100 or SEED_fig_6666666_304744_peg_5

78. Glycerol transport via channel (periplasm) (GLYCtpp)
   Glycerol [cytosol] <-> Glycerol [periplasm]
   Genes: none (spontaneous)

79. Bicarbonate transport (Na/HCO3 cotransport periplasme) (H2CO3_NAt_syn)
   Sodium [periplasm] + Bicarbonate [periplasm] -> Bicarbonate [cytosol] + Sodium [cytosol]
   Genes: SEED_fig_6666666_304744_peg_3173

80. H2O transport via diffusion (periplasm) (H2Otpp)
   H2O [periplasm] <-> H2O [cytosol]
   Genes: SEED_fig_6666666_304744_peg_1714 (can also be spontaneous)

81. Hydrogen transport diffusion (periplasm) (H2tpp)
   H2 [periplasm] <-> H2 [cytosol]
   Genes: none (spontaneous)

82. Hexanoate transport via proton symport, reversible (periplasm) (HEXt2rpp)
   H+ [periplasm] + Hexanoate (n-C6:0) [periplasm] <-> H+ [cytosol] + Hexanoate (n-C6:0) [cytosol]

83. L-histidine transport via ABC system (periplasm) (HISabcpp), EC 3.6.3.21
   ATP [cytosol] + H2O [cytosol] + L-Histidine [periplasm] -> ADP [cytosol] + H+ [cytosol] + L-Histidine [cytosol] + Phosphate [cytosol]
   Genes: (SEED_fig_6666666_304744_peg_326 and SEED_fig_6666666_304744_peg_329) or (SEED_fig_6666666_304744_peg_2631 and SEED_fig_6666666_304744_peg_2632 and SEED_fig_6666666_304744_peg_2633 and SEED_fig_6666666_304744_peg_2634) or (SEED_fig_6666666_304744_peg_1870 and SEED_fig_6666666_304744_peg_1871 and SEED_fig_6666666_304744_peg_1873 and SEED_fig_6666666_304744_peg_1874 and SEED_fig_6666666_304744_peg_1875)

84. L-isoleucine transport via ABC system (periplasm) (ILEabcpp)
   ATP [cytosol] + H2O [cytosol] + L-Isoleucine [periplasm] -> ADP [cytosol] + H+ [cytosol] + L-Isoleucine [cytosol] + Phosphate [cytosol]
   Genes: (SEED_fig_6666666_304744_peg_1418 and SEED_fig_6666666_304744_peg_1873) or (SEED_fig_6666666_304744_peg_1258 and SEED_fig_6666666_304744_peg_1873 and SEED_fig_6666666_304744_peg_3593) or (SEED_fig_6666666_304744_peg_1418 and SEED_fig_6666666_304744_peg_1873 and SEED_fig_6666666_304744_peg_3132) or (SEED_fig_6666666_304744_peg_1163 and SEED_fig_6666666_304744_peg_1258 and SEED_fig_6666666_304744_peg_1417 and SEED_fig_6666666_304744_peg_1421) or (SEED_fig_6666666_304744_peg_1416 and SEED_fig_6666666_304744_peg_1419 and SEED_fig_6666666_304744_peg_1623 and SEED_fig_6666666_304744_peg_1803) or (SEED_fig_6666666_304744_peg_1417 and SEED_fig_6666666_304744_peg_1418 and SEED_fig_6666666_304744_peg_1624 and SEED_fig_6666666_304744_peg_3129) or (SEED_fig_6666666_304744_peg_2631 and SEED_fig_6666666_304744_peg_2632 and SEED_fig_6666666_304744_peg_2633 and SEED_fig_6666666_304744_peg_2634) or (SEED_fig_6666666_304744_peg_1417 and SEED_fig_6666666_304744_peg_1418 and SEED_fig_6666666_304744_peg_1873 and SEED_fig_6666666_304744_peg_2492 and SEED_fig_6666666_304744_peg_3132)

85. Isethionate transport via ABC system (periplasm) (ISETACabcpp)
   ATP [cytosol] + H2O [cytosol] + Isethionic acid [periplasm] -> ADP [cytosol] + H+ [cytosol] + Isethionic acid [cytosol] + Phosphate [cytosol]
   Genes: SEED_fig_6666666_304744_peg_2418 or SEED_fig_6666666_304744_peg_2878 or SEED_fig_6666666_304744_peg_2888 or (SEED_fig_6666666_304744_peg_2418 and SEED_fig_6666666_304744_peg_2419) or (SEED_fig_6666666_304744_peg_2417 and SEED_fig_6666666_304744_peg_2418 and SEED_fig_6666666_304744_peg_2419)

86. KDO(2)-lipid IV A transport via ABC system (periplasm) (K2L4Aabcpp)
   ATP [cytosol] + H2O [cytosol] + KDO(2)-lipid IV(A) [cytosol] -> ADP [cytosol] + H+ [cytosol] + Phosphate [cytosol] + KDO(2)-lipid IV(A) [periplasm]
   Genes: SEED_fig_6666666_304744_peg_183 or SEED_fig_6666666_304744_peg_2118

87. L-cysteate transport via ABC system (periplasm) (LCYSTabcpp)
   ATP [cytosol] + H2O [cytosol] + L-Cysteate [periplasm] -> ADP [cytosol] + H+ [cytosol] + Phosphate [cytosol] + L-Cysteate [cytosol]
   Genes: SEED_fig_6666666_304744_peg_2878

88. L-leucine transport via ABC system (periplasm) (LEUabcpp)
   ATP [cytosol] + H2O [cytosol] + L-Leucine [periplasm] -> ADP [cytosol] + H+ [cytosol] + L-Leucine [cytosol] + Phosphate [cytosol]
   Genes: (SEED_fig_6666666_304744_peg_1418 and SEED_fig_6666666_304744_peg_1873) or (SEED_fig_6666666_304744_peg_1258 and SEED_fig_6666666_304744_peg_1873 and SEED_fig_6666666_304744_peg_3593) or (SEED_fig_6666666_304744_peg_1418 and SEED_fig_6666666_304744_peg_1873 and SEED_fig_6666666_304744_peg_3132) or (SEED_fig_6666666_304744_peg_1163 and SEED_fig_6666666_304744_peg_1258 and SEED_fig_6666666_304744_peg_1417 and SEED_fig_6666666_304744_peg_1421) or (SEED_fig_6666666_304744_peg_1416 and SEED_fig_6666666_304744_peg_1419 and SEED_fig_6666666_304744_peg_1623 and SEED_fig_6666666_304744_peg_1803) or (SEED_fig_6666666_304744_peg_1417 and SEED_fig_6666666_304744_peg_1418 and SEED_fig_6666666_304744_peg_1624 and SEED_fig_6666666_304744_peg_3129) or (SEED_fig_6666666_304744_peg_2631 and SEED_fig_6666666_304744_peg_2632 and SEED_fig_6666666_304744_peg_2633 and SEED_fig_6666666_304744_peg_2634) or (SEED_fig_6666666_304744_peg_1417 and SEED_fig_6666666_304744_peg_1418 and SEED_fig_6666666_304744_peg_1873 and SEED_fig_6666666_304744_peg_2492 and SEED_fig_6666666_304744_peg_3132) or (SEED_fig_6666666_304744_peg_1870 and SEED_fig_6666666_304744_peg_1871 and SEED_fig_6666666_304744_peg_1873 and SEED_fig_6666666_304744_peg_1874 and SEED_fig_6666666_304744_peg_1875)

89. Maltose transport via ABC system (periplasm) (MALTabcpp), EC 3.6.3.19
   ATP [cytosol] + H2O [cytosol] + Maltose [periplasm] -> ADP [cytosol] + H+ [cytosol] + Maltose [cytosol] + Phosphate [cytosol]
   Genes: SEED_fig_6666666_304744_peg_4100

90. Maltohexaose transport via ABC system (periplasm) (MALTHXabcpp)
   ATP [cytosol] + H2O [cytosol] + Maltohexaose [periplasm] -> ADP [cytosol] + H+ [cytosol] + Maltohexaose [cytosol] + Phosphate [cytosol]
   Genes: SEED_fig_6666666_304744_peg_4100

91. Maltose transport via PEP:Pyr PTS (periplasm) (MALTptspp)
   Phosphoenolpyruvate [cytosol] + Maltose [periplasm] -> Maltose 6'-phosphate [cytosol] + Pyruvate [cytosol]
   Genes: SEED_fig_6666666_304744_peg_3748

92. Methanol reversible transport via diffusion (periplasm) (MEOHtrpp)
   Methanol [periplasm] <-> Methanol [cytosol]
   Genes: none (spontaneous)

93. L-methionine transport via ABC system (periplasm) (METabcpp)
   ATP [cytosol] + H2O [cytosol] + L-Methionine [periplasm] -> ADP [cytosol] + H+ [cytosol] + L-Methionine [cytosol] + Phosphate [cytosol]
   Genes: SEED_fig_6666666_304744_peg_2954 or (SEED_fig_6666666_304744_peg_2631 and SEED_fig_6666666_304744_peg_2632 and SEED_fig_6666666_304744_peg_2633 and SEED_fig_6666666_304744_peg_2634)

94. Manganese (Mn+2) transport in via proton symport (periplasm) (MNt2pp)
   H+ [periplasm] + Mn2+ [periplasm] -> H+ [cytosol] + Mn2+ [cytosol]
   Genes: SEED_fig_6666666_304744_peg_2888

95. Methanesulfonate transport via ABC system (periplasm) (MSO3abcpp)
   ATP [cytosol] + H2O [cytosol] + Methanesulfonate [periplasm] -> ADP [cytosol] + H+ [cytosol] + Methanesulfonate [cytosol] + Phosphate [cytosol]
   Genes: SEED_fig_6666666_304744_peg_2878 or SEED_fig_6666666_304744_peg_2888 or (SEED_fig_6666666_304744_peg_2417 and SEED_fig_6666666_304744_peg_2418 and SEED_fig_6666666_304744_peg_2419)

96. Nitrogen exchange, diffusion (periplasm) (N2trpp)
   Nitrogen [periplasm] <-> Nitrogen [cytosol]

97. Nickel transport out via antiport (periplasm) (NI2t4pp)
   Nickel [cytosol] + H+ [periplasm] + Potassium [periplasm] -> H+ [cytosol] + Potassium [cytosol] + Nickel [periplasm]
   Genes: SEED_fig_6666666_304744_peg_3622

98. Nitrate transport via ABC system (periplasm) (NO3abcpp), EC 3.6.3.26
   ATP [cytosol] + H2O [cytosol] + Nitrate [periplasm] -> ADP [cytosol] + H+ [cytosol] + Nitrate [cytosol] + Phosphate [cytosol]
   Genes: SEED_fig_6666666_304744_peg_3867

99. Oxalate:Formate antiporter (periplasm) (OXFOt4pp)
   Formate [cytosol] + Oxalate [periplasm] <-> Oxalate [cytosol] + Formate [periplasm]

100. Phosphatidate transport via ABC system (n-C12:0, periplasm) (PA120abcpp)
   ATP [cytosol] + H2O [cytosol] + 1,2-didodecanoyl-sn-glycerol 3-phosphate [cytosol] -> ADP [cytosol] + H+ [cytosol] + Phosphate [cytosol] + 1,2-didodecanoyl-sn-glycerol 3-phosphate [periplasm]
   Genes: SEED_fig_6666666_304744_peg_183 or SEED_fig_6666666_304744_peg_2118 or SEED_fig_6666666_304744_peg_3484

101. Phosphatidate transport via ABC system (n-C14:0, periplasm) (PA140abcpp)
   ATP [cytosol] + H2O [cytosol] + 1,2-ditetradecanoyl-sn-glycerol 3-phosphate [cytosol] -> ADP [cytosol] + H+ [cytosol] + Phosphate [cytosol] + 1,2-ditetradecanoyl-sn-glycerol 3-phosphate [periplasm]
   Genes: SEED_fig_6666666_304744_peg_183 or SEED_fig_6666666_304744_peg_2118 or SEED_fig_6666666_304744_peg_3484

102. Phosphatidate transport via ABC system (n-C14:1, periplasm) (PA141abcpp)
   ATP [cytosol] + H2O [cytosol] + 1,2-ditetradec-7-enoyl-sn-glycerol 3-phosphate [cytosol] -> ADP [cytosol] + H+ [cytosol] + Phosphate [cytosol] + 1,2-ditetradec-7-enoyl-sn-glycerol 3-phosphate [periplasm]
   Genes: SEED_fig_6666666_304744_peg_183 or SEED_fig_6666666_304744_peg_2118 or SEED_fig_6666666_304744_peg_3484